SRR9274647.asm1 (Gibbons-Lab/2021_microbiome_course_data): Valine, leucine, and isoleucine metabolism
Organism: an organism or community that the file does not name
18 reactions and 16 genes.
The model file names no subsystems; reactions are grouped by the subsystem or pathway that their identifiers have in BiGG, VMH, KEGG or MetaCyc, so a group may be only a fragment of its pathway.

1. Dihydroxy-acid dehydratase (2,3-dihydroxy-3-methylbutanoate), EC 4.2.1.9
   (R)-2,3-Dihydroxy-3-methylbutanoate => 3-Methyl-2-oxobutanoate + H2O  (cytosol)
   Genes: k141_28_136

2. 2-isopropylmalate synthase, EC 2.3.3.13
   3-Methyl-2-oxobutanoate + Acetyl-CoA + H2O => 3-Carboxy-3-hydroxy-4-methylpentanoate + CoA + H+  (cytosol)
   Genes: k141_5_3

3. 2-isopropylmalate hydratase, EC 4.2.1.33
   2-Isopropylmaleate + H2O <=> 3-Carboxy-3-hydroxy-4-methylpentanoate  (cytosol)
   Genes: k141_12_29 or k141_12_30 or (k141_12_29 and k141_12_30)

4. Valine transaminase, EC 2.6.1.42, 2.6.1.6
   2-Oxoglutarate + L-Valine <=> 3-Methyl-2-oxobutanoate + L-Glutamate  (cytosol)
   Genes: k141_20_155

5. Valine-pyruvate aminotransferase, EC 2.6.1.66
   3-Methyl-2-oxobutanoate + L-Alanine <=> Pyruvate + L-Valine  (cytosol)
   Genes: k141_3_12

6. 2-aceto-2-hydroxybutanoate synthase, EC 2.2.1.6
   2-Oxobutanoate + H+ + Pyruvate => (S)-2-Aceto-2-hydroxybutanoate + CO2  (cytosol)
   Genes: k141_12_66 or k141_12_67 or (k141_12_66 and k141_12_67)

7. Ketol-acid reductoisomerase (2-Acetolactate), EC 1.1.1.86
   (S)-2-Aceto-2-hydroxybutanoate + H+ + NADPH <=> (R)-2,3-Dihydroxy-3-methylpentanoate + NADP+  (cytosol)
   Genes: k141_5_75 or k141_5_76

8. Dihydroxy-acid dehydratase (2,3-dihydroxy-3-methylpentanoate), EC 4.2.1.9
   (R)-2,3-Dihydroxy-3-methylpentanoate => (S)-3-Methyl-2-oxopentanoate + H2O  (cytosol)
   Genes: k141_28_136

9. Isoleucine transaminase, EC 2.6.1.42
   2-Oxoglutarate + L-Isoleucine <=> (S)-3-Methyl-2-oxopentanoate + L-Glutamate  (cytosol)
   Genes: k141_20_155 or k141_5_82

10. Leucine transaminase, EC 2.6.1.42, 2.6.1.6, 2.6.1.67
   2-Oxoglutarate + L-Leucine <=> 4-Methyl-2-oxopentanoate + L-Glutamate  (cytosol)
   Genes: k141_20_155 or k141_5_82

11. Acetolactate synthase, EC 2.2.1.6
   H+ + 2 Pyruvate => (S)-2-Acetolactate + CO2  (cytosol)
   Genes: k141_12_66 or k141_12_67 or (k141_12_66 and k141_12_67)

12. Ketol-acid reductoisomerase (2,3-dihydroxy-3-methylbutanoate), EC 1.1.1.383, 1.1.1.86
   (R)-2,3-Dihydroxy-3-methylbutanoate + NADP+ <=> (S)-2-Acetolactate + H+ + NADPH  (cytosol)
   Genes: k141_5_75 or k141_5_76

13. IBHH
   2 methylbutyraldehyde + NADH <=> H+ + Isobutanol + NAD+  (cytosol)
   Genes: k141_12_164 or k141_28_292

14. 3-isopropylmalate dehydrogenase, EC 1.1.1.85
   3-Carboxy-2-hydroxy-4-methylpentanoate + NAD+ => 3-Carboxy-4-methyl-2-oxopentanoate + H+ + NADH  (cytosol)
   Genes: k141_6_21

15. 2-Oxo-4-methyl-3-carboxypentanoate decarboxylation, EC 1.1.1.85
   3-Carboxy-4-methyl-2-oxopentanoate + H+ => 4-Methyl-2-oxopentanoate + CO2  (cytosol)
   Genes: k141_6_21 (can also be spontaneous)

16. 3-isopropylmalate dehydratase, EC 4.2.1.33
   3-Carboxy-2-hydroxy-4-methylpentanoate <=> 2-Isopropylmaleate + H2O  (cytosol)
   Genes: k141_12_29 or k141_12_30 or (k141_12_29 and k141_12_30)

17. L-threonine deaminase, EC 4.3.1.19
   L-Threonine => 2-Oxobutanoate + Ammonium  (cytosol)
   Genes: k141_12_66 or k141_12_67 or k141_22_2 or k141_28_5

18. Isoleucine biosynthesi step i
   2-Oxobutanoate + Hydroxy ethyl Thiamin diphosphate => (S)-2-Aceto-2-hydroxybutanoate + Thiamine diphosphate  (cytosol)
   Genes: k141_12_67 or (k141_12_66 and k141_12_67)